Glycine and Serine Metabolism in an organism or community that the file does not name
Subsystem of SRR9274634.asm1 (Gibbons-Lab/2021_microbiome_course_data), a genome-scale metabolic model of an organism or community that the file does not name. It holds 15 reactions and 19 genes.
The model file names no subsystems; reactions are grouped by the subsystem or pathway that their identifiers have in BiGG, VMH, KEGG or MetaCyc, so a group may be only a fragment of its pathway.

- (S)-2-Hydroxyglutarate + NAD+ <=> 2-Oxoglutarate + H+ + NADH in the cytosol. (S)-alpha-hydroxyglutarate dehydrogenase (EC 1.1.1.272, 1.1.1.399), encoded by k141_159_155. MetaNetX MNXR95630.
- NADP+ + D-Serine <=> 2-Aminomalonate semialdehyde + H+ + NADPH in the cytosol. D-serine dehydrogenase, encoded by k141_116_17. Rhea 30107, 30108; MetaNetX MNXR97797.
- NADP+ + L-Serine <=> 2-Aminomalonate semialdehyde + H+ + NADPH in the cytosol. L-serine dehydrogenase (EC 1.1.1.276), encoded by k141_116_17. Rhea 21596, 21597; KEGG R06126; MetaNetX MNXR101242.
- ATP + (R)-Glycerate => D-Glycerate 2-phosphate + ADP + H+ in the cytosol. Glycerate kinase (EC 2.7.1.165, 2.7.1.31), encoded by k141_18_6. Rhea 27377, 27378; KEGG R08572; MetaNetX MNXR100329.
- L-Aspartate 4-semialdehyde + H+ + NADH => L-Homoserine + NAD+ in the cytosol. Homoserine dehydrogenase  NADH   irreversible (EC 1.1.1.3), encoded by k141_91_68. Rhea 15757, 15758; KEGG R01773; MetaNetX MNXR100735.
- 3-Phospho-D-glycerate + NAD+ => 3-Phosphohydroxypyruvate + H+ + NADH in the cytosol. Phosphoglycerate dehydrogenase (EC 1.1.1.95), encoded by k141_159_102 or k141_159_155 or k141_287_25 or k141_85_29 or (k141_159_155 and k141_85_29). Rhea 12641, 12642; KEGG R01513; MetaNetX MNXR102527.
- 3-Phosphohydroxypyruvate + L-Glutamate => 2-Oxoglutarate + O-Phospho-L-serine in the cytosol. Phosphoserine transaminase (EC 2.6.1.52), encoded by k141_159_103. Rhea 14329, 14330; KEGG R04173; MetaNetX MNXR103225.
- H2O + O-Phospho-L-serine => Phosphate + L-Serine in the cytosol. Phosphoserine phosphatase (L-serine) (EC 3.1.3.3), encoded by k141_243_9. Rhea 21208, 21209; KEGG R00582; MetaNetX MNXR103260.
- L-Serine + 5,6,7,8-Tetrahydrofolate <=> Glycine + H2O + 5,10-Methylenetetrahydrofolate in the cytosol. Glycine hydroxymethyltransferase, reversible (EC 2.1.2.1), encoded by k141_46_38. Rhea 15481, 15482; KEGG R00945; MetaNetX MNXR100142.
- Acetyl-CoA + Glycine <=> L-2-Amino-3-oxobutanoate + CoA in the cytosol. Glycine C-acetyltransferase (EC 2.3.1.29, 2.3.1.37), encoded by k141_95_24. Rhea 20736, 20737; KEGG R00371; MetaNetX MNXR100313.
- L-Serine => Ammonium + Pyruvate in the cytosol. L-serine deaminase (EC 4.3.1.15, 4.3.1.17, 4.3.1.19), encoded by k141_32_16 or k141_81_37. Rhea 19169, 19170; KEGG R00220, R00223; MetaNetX MNXR104339.
- H2O + O-Phospho-L-serine => Phosphate + L-Serine in the periplasm. Phospho-L-serine phosphatase (periplasmic) (EC 3.1.3.3), encoded by k141_131_21. Rhea 21208, 21209; KEGG R00582; MetaNetX MNXR103260.
- H2O + O2 + Sarcosine => Formaldehyde + Glycine + Hydrogen peroxide in the cytosol. Sarcosine oxidase (EC 1.5.3.1), encoded by k141_192_21. Rhea 13313, 13314; KEGG R00610; MetaNetX MNXR104272.
- D-Serine => Ammonium + Pyruvate in the cytosol. D-serine deaminase (EC 4.3.1.18), encoded by k141_32_16. Rhea 13977, 13978; KEGG R00221; MetaNetX MNXR104338.
- NAD+ + L-Threonine => L-2-Amino-3-oxobutanoate + H+ + NADH in the cytosol. L-threonine dehydrogenase (EC 1.1.1.103), encoded by k141_115_18 or k141_192_17 or k141_207_1 or k141_95_25. Rhea 13161, 13162; KEGG R01465; MetaNetX MNXR103402.